623.0 (lanl/friendlyNets): Biotin metabolism
Organism: Shigella flexneri
8 reactions and 7 genes.
The model file names no subsystems; reactions are grouped by the subsystem or pathway that their identifiers have in BiGG, VMH, KEGG or MetaCyc, so a group may be only a fragment of its pathway.

- NADPH + H+ + d-biotin d-sulfoxide <-> H2O + NADP + BIOT in the cytosol. Biotin sulfoxide reductase, encoded by QKW73610.1 or QKW73610.1.
- BIOT + ATP -> PPi + Biotinyl-5-AMP in the cytosol. Biotin:CoA ligase (AMP-forming) (EC 6.2.1.11, 6.3.4.10, 6.3.4.11), encoded by QKW73175.1.
- Biotinyl-5-AMP + Apo-[carboxylase] <-> AMP + H+ + Holo-[carboxylase] in the cytosol. Biotinyl-5'-AMP:apo-[carboxylase] ligase (AMP-forming) (EC 6.3.4.10, 6.3.4.11, 6.3.4.15), encoded by QKW73175.1.
- Pimeloyl-CoA + L-Alanine + H+ -> CoA + CO2 + 8-Amino-7-oxononanoate in the cytosol. 6-Carboxyhexanoyl-CoA:L-alanine C-carboxyhexanoyltransferase (decarboxylating) (EC 2.3.1.47), encoded by QKW75853.1.
- 8-Amino-7-oxononanoate + S-Adenosyl-L-methionine <-> 7-8-Diaminononanoate + S-Adenosyl-4-methylthio-2-oxobutanoate in the cytosol. S-Adenosyl-L-methionine:8-amino-7-oxononanoate aminotransferase (EC 2.6.1.62), encoded by QKW75855.1.
- ATP + CO2 + 7-8-Diaminononanoate -> Dethiobiotin + ADP + Phosphate + 3 H+ in the cytosol. 7,8-Diaminononanoate:carbon-dioxide cyclo-ligase (EC 6.3.3.3), encoded by QKW75851.1 or QKW75174.1.
- O-[S-(6-methoxycarbonylhexanoyl)pantetheine-4'-phosphoryl]-L-serine(1-) residue + H2O <-> Methanol + 7-Hydroxy-7-oxoheptanoyl-[acyl-carrier protein] in the cytosol. pimelyl-[acyl-carrier protein] methyl ester hydrolase (EC 3.1.1.85), encoded by QKW73658.1.
- L-Alanine + H+ + 7-Hydroxy-7-oxoheptanoyl-[acyl-carrier protein] -> CO2 + 8-Amino-7-oxononanoate + ACP in the cytosol. RXN-11484 (EC 2.3.1.47), encoded by QKW75853.1.

Genes: QKW73175.1, QKW75855.1, QKW75851.1, QKW75174.1, QKW73610.1, QKW75853.1, QKW73658.1